KBase model GCF_000027225.1: Alanine, aspartate and glutamate metabolism
Organism: Xenorhabdus bovienii SS-2004
14 reactions and 23 genes.
The model file names no subsystems; reactions are grouped by the subsystem or pathway that their identifiers have in BiGG, VMH, KEGG or MetaCyc, so a group may be only a fragment of its pathway.

reaction | equation | compartment | EC | gene rule | PMID
(S)-1-pyrroline-5-carboxylate:NAD+ oxidoreductase | 2 H2O + NAD + 1-Pyrroline-5-carboxylate ⇌ NADH + L-Glutamate + H+ | cytosol | 1.5.1.12 | XBJ1_RS08485 | -
L-glutamine:D-fructose-6-phosphate isomerase (deaminating) | L-Glutamine + D-fructose-6-phosphate ⇌ L-Glutamate + D-Glucosamine phosphate | cytosol | 2.6.1.16 | XBJ1_RS00075 | -
4-Aminobutanoate:2-oxoglutarate aminotransferase | 2-Oxoglutarate + GABA ⇌ L-Glutamate + 4-Oxobutanoate | cytosol | 2.6.1.19 | XBJ1_RS00375 | -
L-Glutamate:ammonia ligase (ADP-forming) | ATP + NH3 + L-Glutamate → ADP + Phosphate + L-Glutamine + H+ | cytosol | 6.3.1.2 | XBJ1_RS00915 | -
L-aspartate:L-glutamine amido-ligase (AMP-forming) | H2O + ATP + L-Aspartate + L-Glutamine → PPi + AMP + L-Glutamate + 2 H+ + L-Asparagine | cytosol | 6.3.5.4 | XBJ1_RS07525 and XBJ1_RS16085 and XBJ1_RS16075 | -
L-Glutamate:NADP+ oxidoreductase (deaminating) | H2O + NADP + L-Glutamate ⇌ NADPH + NH3 + 2-Oxoglutarate + H+ | cytosol | 1.4.1.3, 1.4.1.4 | XBJ1_RS00410 | -
L-Aspartate:2-oxoglutarate aminotransferase | 2-Oxoglutarate + L-Aspartate ⇌ L-Glutamate + Oxaloacetate | cytosol | 2.6.1.1 | XBJ1_RS20320 and XBJ1_RS03780 and XBJ1_RS03420 and XBJ1_RS09040 and XBJ1_RS17585 | -
L-Glutamate:NADP+ oxidoreductase (transaminating) | NADP + 2 L-Glutamate ⇌ NADPH + 2-Oxoglutarate + L-Glutamine + H+ | cytosol | 1.4.1.13 | XBJ1_RS16405 and XBJ1_RS16400 | -
L-Glutamine amidohydrolase | H2O + L-Glutamine → NH3 + L-Glutamate | cytosol | 3.5.1.2, 3.5.1.38, 6.3.5.4 | XBJ1_RS14265 or XBJ1_RS12845 | -
L-Asparagine amidohydrolase | H2O + L-Asparagine → NH3 + L-Aspartate | cytosol | 3.5.1.1, 3.5.1.38 | XBJ1_RS03525 | -
L-Aspartate:ammonia ligase (AMP-forming) | ATP + NH3 + L-Aspartate → PPi + AMP + 2 H+ + L-Asparagine | cytosol | 6.3.1.1, 6.3.5.4 | XBJ1_RS00150 | -
L-Citrulline:L-aspartate ligase (AMP-forming) | ATP + L-Aspartate + Citrulline ⇌ PPi + AMP + 2 H+ + L-Argininosuccinate | cytosol | 6.3.4.5 | XBJ1_RS18270 | -
2-(Nomega-L-arginino)succinate arginine-lyase (fumarate-forming) | L-Argininosuccinate ⇌ L-Arginine + Fumarate | cytosol | 4.3.2.1 | XBJ1_RS07140 and XBJ1_RS18265 | -
L-Aspartate ammonia-lyase | L-Aspartate ⇌ NH3 + Fumarate | cytosol | 3.5.1.38, 4.3.1.1 | XBJ1_RS15295 | -

Genes: XBJ1_RS07525, XBJ1_RS16085, XBJ1_RS16075, XBJ1_RS07140, XBJ1_RS18265, XBJ1_RS00150, XBJ1_RS00075, XBJ1_RS08485, XBJ1_RS00375, XBJ1_RS00915, XBJ1_RS14265, XBJ1_RS12845, XBJ1_RS00410, XBJ1_RS20320, XBJ1_RS03780, XBJ1_RS03420, XBJ1_RS09040, XBJ1_RS17585, XBJ1_RS18270, XBJ1_RS16405, XBJ1_RS16400, XBJ1_RS03525, XBJ1_RS15295